One subsystem of GCA_000024265.1 (dienerlab/2026_strain_course), a genome-scale metabolic model of an organism or community that the file does not name: 3 reactions and 2 genes.

- H2O + UDP-N-acetylglucosamine => UDP + N-Acetyl-D-mannosamine in the cytosol. UDP-N-acetyl-D-glucosamine 2-epimerase (EC 5.1.3.14), encoded by CP001726_1_1599 or CP001726_1_2436. KEGG R00414; MetaNetX MNXR105025.
- UDP-N-acetylglucosamine <=> UDP-N-acetyl-D-mannosamine in the cytosol. UDP-N-acetyl-D-glucosamine 2-epimerase (EC 5.1.3.14), encoded by CP001726_1_1599 or CP001726_1_2436. MetaNetX MNXR105024.
- H2O + UDP-N-acetyl-D-mannosamine => UDP + N-Acetyl-D-mannosamine in the cytosol. N-acetyl-D-mannosamine N-acetylmannosaminohydrolase (EC 5.1.3.14), encoded by CP001726_1_1599 or CP001726_1_2436. MetaNetX MNXR107680.

Genes: CP001726_1_1599, CP001726_1_2436

Subsystem: Escherichia coli serotype O:1B/Salmonella enterica serotype O:42 O antigen biosynthesis